Transport, extracellular in an organism or community that the file does not name
Subsystem of AA1 (Toepfer-Lab/C7-maize-syncom), a genome-scale metabolic model of an organism or community that the file does not name. It holds 34 reactions and 20 genes.
The model file names no subsystems; reactions are grouped by the subsystem or pathway that their identifiers have in BiGG, VMH, KEGG or MetaCyc, so a group may be only a fragment of its pathway.

1. 4 aminobutyrate reversible transport in via proton symport
   4-Aminobutanoate [extracellular space] + H+ [extracellular space] => 4-Aminobutanoate [cytosol] + H+ [cytosol]
   Genes: WP_079222772.1
   Rhea 28915, 28916; MetaNetX MNXR94994

2. Acetaldehyde reversible transport
   Acetaldehyde [extracellular space] <=> Acetaldehyde [cytosol]
   Genes: none (spontaneous)
   MetaNetX MNXR95212

3. N-acetyl-D-mannosamine transport via PTS
   N-Acetyl-D-mannosamine [extracellular space] + Phosphoenolpyruvate [cytosol] => N-Acetyl-D-mannosamine 6-phosphate [cytosol] + Pyruvate [cytosol]
   Genes: WP_079220893.1 and WP_079220894.1
   MetaNetX MNXR95275

4. 2 oxoglutarate reversible transport via symport
   2-Oxoglutarate [extracellular space] + H+ [extracellular space] => 2-Oxoglutarate [cytosol] + H+ [cytosol]
   Genes: WP_079224927.1
   Rhea 29011, 29012; MetaNetX MNXR95661

5. L alanine reversible transport via proton symport
   L-Alanine [extracellular space] + H+ [extracellular space] => L-Alanine [cytosol] + H+ [cytosol]
   Genes: WP_079222976.1
   Rhea 29443, 29444; MetaNetX MNXR95704

6. L arganine reversible transport via proton symport
   L-Arginine [extracellular space] + H+ [extracellular space] => L-Arginine [cytosol] + H+ [cytosol]
   Genes: WP_079221723.1 or WP_079221724.1
   MetaNetX MNXR95953

7. ARGtiDF
   L-Arginine [extracellular space] <=> L-Arginine [cytosol]
   Genes: WP_079220386.1
   Rhea 32143, 32144; MetaNetX MNXR95951

8. D-aspartate transport, extracellular
   D-Aspartate [cytosol] <=> D-Aspartate [extracellular space]
   MetaNetX MNXR96081

9. Benzoate transport (diffusion)
   Benzoate [extracellular space] <=> Benzoate [cytosol]
   Genes: none (spontaneous)
   Rhea 32811, 32812; MetaNetX MNXR96370

10. CO2 transporter via diffusion
   CO2 [extracellular space] <=> CO2 [cytosol]
   Genes: none (spontaneous)
   MetaNetX MNXR96810

11. Cytidine transport in via sodium symport
   Cytidine [extracellular space] + Sodium [extracellular space] => Cytidine [cytosol] + Sodium [cytosol]
   Genes: WP_079220662.1
   MetaNetX MNXR97045

12. Deoxyadenosine transport in via proton symport
   Deoxyadenosine [extracellular space] + H+ [extracellular space] => Deoxyadenosine [cytosol] + H+ [cytosol]
   Genes: WP_079220662.1
   Rhea 29979, 29980; MetaNetX MNXR97080

13. Deoxycytidine transport in via proton symport
   Deoxycytidine [extracellular space] + H+ [extracellular space] => Deoxycytidine [cytosol] + H+ [cytosol]
   Genes: WP_079220662.1
   Rhea 29975, 29976; MetaNetX MNXR97209

14. Deoxyuridine transport in via proton symport
   Deoxyuridine [extracellular space] + H+ [extracellular space] => Deoxyuridine [cytosol] + H+ [cytosol]
   Genes: WP_079220662.1
   Rhea 29967, 29968; MetaNetX MNXR97820

15. Iron  II  transport
   Fe2+ [extracellular space] => Fe2+ [cytosol]
   Genes: WP_079221736.1 or WP_079222015.1 or WP_079222238.1
   Rhea 28486, 28487; MetaNetX MNXR99505

16. Fructose transport via PEP:Pyr PTS (f6p generating)
   D-Fructose [extracellular space] + Phosphoenolpyruvate [cytosol] => D-Fructose 6-phosphate [cytosol] + Pyruvate [cytosol]
   Genes: WP_070490164.1
   MetaNetX MNXR99662

17. Fumarate transport via proton symport (2 H)
   Fumarate [extracellular space] + 2 H+ [extracellular space] => Fumarate [cytosol] + 2 H+ [cytosol]
   Genes: WP_079221783.1 or WP_079223214.1
   Rhea 29331, 29332; MetaNetX MNXR99711

18. D-glucose transport in via proton symport
   D-Glucose [extracellular space] + H+ [extracellular space] => D-Glucose [cytosol] + H+ [cytosol]
   Genes: WP_079221716.1
   MetaNetX MNXR100238

19. Guanine transport
   Guanine [extracellular space] <=> Guanine [cytosol]
   Genes: WP_079221513.1
   MetaNetX MNXR100465

20. H2O transport via diffusion
   H2O [extracellular space] <=> H2O [cytosol]
   Genes: WP_079221152.1 (can also be spontaneous)
   Rhea 29667, 29668; MetaNetX MNXR98641

21. HMR 9638
   4-Aminobutanal [cytosol] <=> 4-Aminobutanal [extracellular space]

22. LYStiDF
   L-Lysine [extracellular space] <=> L-Lysine [cytosol]
   Genes: WP_079220386.1
   MetaNetX MNXR101269

23. Malate transport via proton symport (2 H)
   2 H+ [extracellular space] + L-Malate [extracellular space] => 2 H+ [cytosol] + L-Malate [cytosol]
   Genes: WP_079221783.1 or WP_079223214.1
   Rhea 29339, 29340; MetaNetX MNXR101370

24. Sodium transport (uniport)
   Sodium [extracellular space] => Sodium [cytosol]
   Genes: WP_079221152.1
   Rhea 34963, 34964; MetaNetX MNXR101804

25. NMN permease
   NMN [extracellular space] => NMN [cytosol]
   Rhea 28482, 28483; MetaNetX MNXR101972

26. Ornithine transport via diffusion
   Ornithine [extracellular space] <=> Ornithine [cytosol]
   Genes: WP_079220386.1
   MetaNetX MNXR102223

27. Phosphate reversible transport via symport
   H+ [extracellular space] + Phosphate [extracellular space] => H+ [cytosol] + Phosphate [cytosol]
   Genes: WP_079221424.1
   Rhea 29939, 29940; MetaNetX MNXR102872

28. L proline reversible transport via proton symport
   H+ [extracellular space] + L-Proline [extracellular space] => H+ [cytosol] + L-Proline [cytosol]
   Genes: WP_079222059.1
   Rhea 28963, 28964; MetaNetX MNXR103211

29. L sorbose reversible transport
   L Sorbose [extracellular space] <=> L Sorbose [cytosol]
   MetaNetX MNXR104533

30. Thymidine transport in via sodium symport
   Sodium [extracellular space] + Thymidine [extracellular space] => Sodium [cytosol] + Thymidine [cytosol]
   Genes: WP_079220662.1
   MetaNetX MNXR104819

31. Thymine reversible transport via facilated diffusion
   Thymine [extracellular space] <=> Thymine [cytosol]
   Genes: WP_079221513.1
   MetaNetX MNXR104853

32. Uracil transport via facilated diffusion
   Uracil [extracellular space] <=> Uracil [cytosol]
   Genes: WP_079221513.1
   Rhea 27318, 27319; MetaNetX MNXR105147

33. Urea transport via facilitate diffusion
   Urea [extracellular space] <=> Urea [cytosol]
   Genes: WP_079221152.1
   Rhea 32799, 32800; MetaNetX MNXR105156

34. Uridine transport in via proton symport
   H+ [extracellular space] + Uridine [extracellular space] => H+ [cytosol] + Uridine [cytosol]
   Genes: WP_079220662.1
   Rhea 29951, 29952; MetaNetX MNXR105166

Genes: WP_079222772.1, WP_079220893.1, WP_079220894.1, WP_079224927.1, WP_079222976.1, WP_079221723.1, WP_079221724.1, WP_079220386.1, WP_079220662.1, WP_079221736.1, WP_079222015.1, WP_079222238.1, WP_070490164.1, WP_079221783.1, WP_079223214.1, WP_079221716.1, WP_079221513.1, WP_079221152.1, WP_079221424.1, WP_079222059.1